AGORA2 Enterococcus faecium E1731: Aminosugar metabolism
Organism: Enterococcus faecium E1731
11 reactions and 12 genes.

1. N-Acetylglucosamine Kinase (ACGAMK), EC 2.7.1.59
   N-acetyl-D-glucosamine + ATP -> N-acetyl-D-glucosamine 6-phosphate(2-) + ADP + H+  (cytosol)

2. N-Acetylglucosamine-6-Phosphate Deacetylase (AGDC), EC 3.5.1.25
   N-acetyl-D-glucosamine 6-phosphate(2-) + H2O -> Acetate + D-Glucosamine 6-phosphate  (cytosol)
   Genes: OK3_RS10080

3. Glucosamine-6-Phosphate Deaminase (G6PDA), EC 3.5.99.6
   D-Glucosamine 6-phosphate + H2O -> D-Fructose 6-phosphate + Ammonium  (cytosol)
   Genes: OK3_RS17500

4. Glutamine-Fructose-6-Phosphate Transaminase (GF6PTA), EC 2.6.1.16
   D-Fructose 6-phosphate + L-glutamine -> D-Glucosamine 6-phosphate + L-glutamate  (cytosol)
   Genes: 1138913.3.1156.peg

5. N-acetylmannosamine 6-phosphate epimerase (AMANAPEr), EC 5.1.3.9
   N-acetyl-D-mannosamine 6-phosphate(2-) <-> N-acetyl-D-glucosamine 6-phosphate(2-)  (cytosol)
   Genes: OK3_RS18610 or OK3_RS11450

6. N-Acetyl-D-Mannosamine Kinase (AMANK), EC 2.7.1.60
   N-acetyl-D-mannosamine + ATP -> N-acetyl-D-mannosamine 6-phosphate(2-) + ADP + H+  (cytosol)
   Genes: OK3_RS16315

7. UDP-N-Acetylglucosamine Diphosphorylase (UAGDP), EC 2.7.7.23
   N-Acetyl-D-glucosamine 1-phosphate + H+ + UTP -> Diphosphate + UDP-N-acetyl-alpha-D-glucosamine(2-)  (cytosol)
   Genes: 1138913.3.2635_5_4.peg

8. UDP-N-acetylglucosamine 2-epimerase (UAG2E), EC 5.1.3.14
   UDP-N-acetyl-alpha-D-glucosamine(2-) <-> UDP-N-acetyl-D-mannosamine  (cytosol)

9. beta-1,4-N-acetylmannosaminyltransferase (UACMAMAT), EC 2.4.1.187
   UDP-N-acetyl-D-mannosamine + Undecaprenyl diphospho N-acetyl-glucosamine <-> N-Acetyl-beta-D-mannosaminyl-1,4-N-acetyl-D- glucosaminyldiphosphoundecaprenol + H+ + UDP  (cytosol)
   Genes: OK3_RS16715

10. UDP-N-Acetylglucosamine 4-Epimerase (UAG4E), EC 5.1.3.7
   UDP-N-acetyl-alpha-D-glucosamine(2-) <-> UDP-N-acetyl-D-galactosamine(2-)  (cytosol)
   Genes: OK3_RS08800 or OK3_RS12580

11. UDP-N-acetylglucosamine 1-carboxyvinyltransferase (EC 2.5.1.7) (UAGCVT_r)
   Phosphoenolpyruvate + UDP-N-acetyl-alpha-D-glucosamine(2-) <-> phosphate + UDP-N-acetyl-3-O-(1-carboxyvinyl)-D-glucosamine  (cytosol)
   Genes: OK3_RS16295 or OK3_RS07860